# Metabolic pathways - Streptococcus equi subsp. zooepidemicus H70 (part 2 of 4)
KEGG pathway seq01100
Organism: Streptococcus equi subsp. zooepidemicus H70 (Prokaryotes > Bacteria > Bacilli > Streptococcus)
Derived from the reference map by orthology, which does not show that the pathway is active here.

dTDP-L-Rha biosynthesis, Glc-1P => dTDP-L-Rha (module M00793, complete in this genome)
(2) dTDP-glucose <=> dTDP-4-oxo-6-deoxy-D-glucose. dTDP-glucose <=> dTDP-4-oxo-6-deoxy-D-glucose + H2O (R06513, EC 4.2.1.46). Catalysed by dTDP-glucose 4,6-dehydratase: SZO_07280.
(3) dTDP-4-oxo-6-deoxy-D-glucose <=> dTDP-4-dehydro-beta-L-rhamnose (R06514, EC 5.1.3.13). Catalysed by dTDP-4-dehydrorhamnose 3,5-epimerase: SZO_07270.
(4) dTDP-4-dehydro-beta-L-rhamnose <=> dTDP-L-rhamnose. dTDP-L-rhamnose + NADP+ <=> dTDP-4-dehydro-beta-L-rhamnose + NADPH + H+ (R02777, EC 1.1.1.133). Catalysed by dTDP-4-dehydrorhamnose reductase: SZO_11240.

Glycogen biosynthesis, glucose-1P => glycogen/starch (module M00854, complete in this genome)
(1) D-Glucose 1-phosphate <=> UDP-glucose. UTP + D-Glucose 1-phosphate <=> Diphosphate + UDP-glucose (R00289, EC 2.7.7.9). Catalysed by UTP--glucose-1-phosphate uridylyltransferase: hasC1 (SZO_01720), hasC2 (SZO_17510).
(2) UDP-glucose <=> Amylose. Reaction R00292. No gene is listed for this step.
(3) From the substrate of step 1: D-Glucose 1-phosphate <=> ADP-glucose. ATP + D-Glucose 1-phosphate <=> Diphosphate + ADP-glucose (R00948, EC 2.7.7.27). Catalysed by glucose-1-phosphate adenylyltransferase: SZO_11720, SZO_11730.
(4) ADP-glucose <=> Amylose. ADP-glucose + Amylose <=> ADP + Amylose (R02421, EC 2.4.1.21). Catalysed by starch synthase: SZO_11710.
(5) Amylose <=> Starch (R02110, EC 2.4.1.18). Catalysed by 1,4-alpha-glucan branching enzyme: SZO_11740.

C10-C20 isoprenoid biosynthesis, bacteria (module M00364, complete in this genome)
(1) Dimethylallyl diphosphate + Isopentenyl diphosphate <=> Geranyl diphosphate. Dimethylallyl diphosphate + Isopentenyl diphosphate <=> Diphosphate + Geranyl diphosphate (R01658, EC 2.5.1.1). Catalysed by geranylgeranyl diphosphate synthase, type II: SZO_13770.
(2) Geranyl diphosphate + Isopentenyl diphosphate <=> trans,trans-Farnesyl diphosphate. Geranyl diphosphate + Isopentenyl diphosphate <=> Diphosphate + trans,trans-Farnesyl diphosphate (R02003, EC 2.5.1.10). Catalysed by geranylgeranyl diphosphate synthase, type II: SZO_13770.
(3) trans,trans-Farnesyl diphosphate + Isopentenyl diphosphate <=> Geranylgeranyl diphosphate. trans,trans-Farnesyl diphosphate + Isopentenyl diphosphate <=> Diphosphate + Geranylgeranyl diphosphate (R02061, EC 2.5.1.29). Catalysed by geranylgeranyl diphosphate synthase, type II: SZO_13770.

Proline biosynthesis, glutamate => proline (module M00015, complete in this genome)
(1) L-Glutamate <=> L-Glutamyl 5-phosphate. ATP + L-Glutamate <=> ADP + L-Glutamyl 5-phosphate (R00239, EC 2.7.2.11). Catalysed by glutamate 5-kinase: SZO_03770.
(2) L-Glutamyl 5-phosphate <=> L-Glutamate 5-semialdehyde. L-Glutamate 5-semialdehyde + Orthophosphate + NADP+ <=> L-Glutamyl 5-phosphate + NADPH + H+ (R03313, EC 1.2.1.41). Catalysed by glutamate-5-semialdehyde dehydrogenase: SZO_03780.
(3) L-Glutamate 5-semialdehyde <=> (S)-1-Pyrroline-5-carboxylate. L-Glutamate 5-semialdehyde <=> (S)-1-Pyrroline-5-carboxylate + H2O (R03314). Non-enzymatic.
(4) (S)-1-Pyrroline-5-carboxylate <=> L-Proline. L-Proline + NADP+ <=> (S)-1-Pyrroline-5-carboxylate + NADPH + H+ (R01251, EC 1.5.1.2). Catalysed by pyrroline-5-carboxylate reductase: SZO_18490.

Cysteine biosynthesis, serine => cysteine (module M00021, complete in this genome)
(1) L-Serine <=> O-Acetyl-L-serine. L-Serine + Acetyl-CoA <=> O-Acetyl-L-serine + CoA (R00586, EC 2.3.1.30). Catalysed by serine O-acetyltransferase: SZO_02140.
(2) O-Acetyl-L-serine + Hydrogen sulfide <=> L-Cysteine. O-Acetyl-L-serine + Hydrogen sulfide <=> L-Cysteine + Acetate (R00897, EC 2.5.1.47). Catalysed by cysteine synthase: SZO_04150.

Phosphate acetyltransferase-acetate kinase pathway, acetyl-CoA => acetate (module M00579, complete in this genome)
(1) Acetyl-CoA <=> Acetyl phosphate. Acetyl-CoA + Orthophosphate <=> CoA + Acetyl phosphate (R00230, EC 2.3.1.8). Catalysed by phosphate acetyltransferase: SZO_09240.
(2) Acetyl phosphate <=> Acetate. ATP + Acetate <=> ADP + Acetyl phosphate (R00315, EC 2.7.2.1). Catalysed by acetate kinase: SZO_01070.

Glycogen degradation, glycogen => glucose-6P (module M00855, complete in this genome)
(1) Starch <=> D-Glucose 1-phosphate. Starch + Orthophosphate <=> Amylose + D-Glucose 1-phosphate (R02111, EC 2.4.1.1). Catalysed by glycogen phosphorylase: SZO_07100, SZO_11700; 4-alpha-glucanotransferase: SZO_07090; pullulanase: SZO_11750.
(2) D-Glucose 1-phosphate <=> D-Glucose 6-phosphate (R08639, EC 5.4.2.2). Catalysed by phosphoglucomutase: SZO_10200, SZO_13820.

Tetrahydrofolate biosynthesis, GTP => THF (module M00126, partly present)
(1) GTP <=> Formamidopyrimidine nucleoside triphosphate. GTP + H2O <=> Formamidopyrimidine nucleoside triphosphate (R00428, EC 3.5.4.16). Catalysed by GTP cyclohydrolase IA: SZO_09020.
(2) Formamidopyrimidine nucleoside triphosphate <=> 2,5-Diaminopyrimidine nucleoside triphosphate. Formamidopyrimidine nucleoside triphosphate + H2O <=> 2,5-Diaminopyrimidine nucleoside triphosphate + Formate (R05046, EC 3.5.4.16). Catalysed by GTP cyclohydrolase IA: SZO_09020.
(3) 2,5-Diaminopyrimidine nucleoside triphosphate <=> 2,5-Diamino-6-(5'-triphosphoryl-3',4'-trihydroxy-2'-oxopentyl)-amino-4-oxopyrimidine (R05048, EC 3.5.4.16). Catalysed by GTP cyclohydrolase IA: SZO_09020.
(4) 2,5-Diamino-6-(5'-triphosphoryl-3',4'-trihydroxy-2'-oxopentyl)-amino-4-oxopyrimidine <=> 7,8-Dihydroneopterin 3'-triphosphate. 7,8-Dihydroneopterin 3'-triphosphate + H2O <=> 2,5-Diamino-6-(5'-triphosphoryl-3',4'-trihydroxy-2'-oxopentyl)-amino-4-oxopyrimidine (R04639, EC 3.5.4.16). Catalysed by GTP cyclohydrolase IA: SZO_09020.
(5) 7,8-Dihydroneopterin 3'-triphosphate <=> Dihydroneopterin phosphate. Reaction R04638. No gene is listed for this step.
(6) Dihydroneopterin phosphate <=> 7,8-Dihydroneopterin. Reaction R04621. No gene is listed for this step.
(7) 7,8-Dihydroneopterin <=> 6-(Hydroxymethyl)-7,8-dihydropterin. 7,8-Dihydroneopterin <=> Glycolaldehyde + 6-(Hydroxymethyl)-7,8-dihydropterin (R03504, EC 4.1.2.25). Catalysed by 7,8-dihydroneopterin aldolase/epimerase/oxygenase: SZO_09040.
(8) 6-(Hydroxymethyl)-7,8-dihydropterin <=> 6-Hydroxymethyl-7,8-dihydropterin diphosphate. ATP + 6-(Hydroxymethyl)-7,8-dihydropterin <=> AMP + 6-Hydroxymethyl-7,8-dihydropterin diphosphate (R03503, EC 2.7.6.3). Catalysed by 2-amino-4-hydroxy-6-hydroxymethyldihydropteridine diphosphokinase: SZO_09050.
(9) From the product of step 7: 6-(Hydroxymethyl)-7,8-dihydropterin <=> Dihydropteroate. 6-(Hydroxymethyl)-7,8-dihydropterin + 4-Aminobenzoate <=> Dihydropteroate + H2O (R03066, EC 2.5.1.15). Catalysed by dihydropteroate synthase: SZO_09030.
(10) From the product of step 8: 6-Hydroxymethyl-7,8-dihydropterin diphosphate <=> Dihydropteroate. 6-Hydroxymethyl-7,8-dihydropterin diphosphate + 4-Aminobenzoate <=> Diphosphate + Dihydropteroate (R03067, EC 2.5.1.15). Catalysed by dihydropteroate synthase: SZO_09030.
(11) Dihydropteroate <=> Dihydrofolate. ATP + Dihydropteroate + L-Glutamate <=> ADP + Orthophosphate + Dihydrofolate (R02237, EC 6.3.2.12, 6.3.2.17). Catalysed by dihydrofolate synthase / folylpolyglutamate synthase: SZO_09010.
(12) Dihydrofolate <=> Tetrahydrofolate. Tetrahydrofolate + NAD+ <=> Dihydrofolate + NADH + H+ (R00936, EC 1.5.1.3). Catalysed by dihydrofolate reductase: SZO_08900. Alternatively: Tetrahydrofolate + NADP+ <=> Dihydrofolate + NADPH + H+ (R00939, EC 1.5.1.3). Catalysed by dihydrofolate reductase: SZO_08900.

Shikimate pathway, phosphoenolpyruvate + erythrose-4P => chorismate (module M00022, partly present)
(1) Phosphoenolpyruvate + D-Erythrose 4-phosphate <=> 2-Dehydro-3-deoxy-D-arabino-heptonate 7-phosphate. Phosphoenolpyruvate + D-Erythrose 4-phosphate + H2O <=> 2-Dehydro-3-deoxy-D-arabino-heptonate 7-phosphate + Orthophosphate (R01826, EC 2.5.1.54). Catalysed by 3-deoxy-7-phosphoheptulonate synthase: SZO_04640.
(2) 2-Dehydro-3-deoxy-D-arabino-heptonate 7-phosphate <=> 3-Dehydroquinate. 2-Dehydro-3-deoxy-D-arabino-heptonate 7-phosphate <=> 3-Dehydroquinate + Orthophosphate (R03083, EC 4.2.3.4). Catalysed by 3-dehydroquinate synthase: SZO_04630.
(3) 3-Dehydroquinate <=> 3-Dehydroshikimate. 3-Dehydroquinate <=> 3-Dehydroshikimate + H2O (R03084, EC 4.2.1.10). Catalysed by 3-dehydroquinate dehydratase I: SZO_10980.
(4) 3-Dehydroshikimate <=> Shikimate. Reaction R02413. No gene is listed for this step.
(5) Shikimate <=> Shikimate 3-phosphate. ATP + Shikimate <=> ADP + Shikimate 3-phosphate (R02412, EC 2.7.1.71). Catalysed by shikimate kinase: SZO_13010.
(6) Shikimate 3-phosphate <=> 5-O-(1-Carboxyvinyl)-3-phosphoshikimate. Phosphoenolpyruvate + Shikimate 3-phosphate <=> Orthophosphate + 5-O-(1-Carboxyvinyl)-3-phosphoshikimate (R03460, EC 2.5.1.19). Catalysed by 3-phosphoshikimate 1-carboxyvinyltransferase: SZO_13020.
(7) 5-O-(1-Carboxyvinyl)-3-phosphoshikimate <=> Chorismate. 5-O-(1-Carboxyvinyl)-3-phosphoshikimate <=> Chorismate + Orthophosphate (R01714, EC 4.2.3.5). Catalysed by chorismate synthase: SZO_10970.

De novo pyrimidine biosynthesis, glutamine (+ PRPP) => UMP (module M00051, partly present)
(1) L-Glutamine <=> Carbamoyl phosphate. 2 ATP + L-Glutamine + HCO3- + H2O <=> 2 ADP + Orthophosphate + L-Glutamate + Carbamoyl phosphate (R00575, EC 6.3.5.5). Catalysed by carbamoyl-phosphate synthase large subunit: SZO_08480; carbamoyl-phosphate synthase small subunit: SZO_08470.
(2) Carbamoyl phosphate <=> N-Carbamoyl-L-aspartate. Carbamoyl phosphate + L-Aspartate <=> Orthophosphate + N-Carbamoyl-L-aspartate (R01397, EC 2.1.3.2). Catalysed by aspartate carbamoyltransferase catalytic subunit: SZO_08460.
(3) N-Carbamoyl-L-aspartate <=> (S)-Dihydroorotate. (S)-Dihydroorotate + H2O <=> N-Carbamoyl-L-aspartate (R01993, EC 3.5.2.3). Catalysed by dihydroorotase: SZO_08210.
(4) (S)-Dihydroorotate <=> Orotate. (S)-Dihydroorotate + Fumarate <=> Orotate + Succinate (R01867, EC 1.3.98.1). Catalysed by dihydroorotate dehydrogenase (fumarate): SZO_13640.
(5) Orotate + 5-Phospho-alpha-D-ribose 1-diphosphate <=> Orotidine 5'-phosphate. Orotidine 5'-phosphate + Diphosphate <=> Orotate + 5-Phospho-alpha-D-ribose 1-diphosphate (R01870, EC 2.4.2.10). Catalysed by orotate phosphoribosyltransferase: SZO_08140.
(6) Orotidine 5'-phosphate <=> UMP. Orotidine 5'-phosphate <=> UMP + CO2 (R00965, EC 4.1.1.23). Catalysed by orotidine-5'-phosphate decarboxylase: SZO_08130.

C5 isoprenoid biosynthesis, mevalonate pathway (module M00095, partly present)
(1) Acetyl-CoA <=> Acetoacetyl-CoA. 2 Acetyl-CoA <=> CoA + Acetoacetyl-CoA (R00238, EC 2.3.1.9). Catalysed by acetyl-CoA C-acetyltransferase: SZO_05190, SZO_05710.
(2) Acetoacetyl-CoA + Acetyl-CoA <=> (S)-3-Hydroxy-3-methylglutaryl-CoA. (S)-3-Hydroxy-3-methylglutaryl-CoA + CoA <=> Acetyl-CoA + H2O + Acetoacetyl-CoA (R01978, EC 2.3.3.10). Catalysed by hydroxymethylglutaryl-CoA synthase: SZO_08880.
(3) (S)-3-Hydroxy-3-methylglutaryl-CoA <=> (R)-Mevalonate. Reaction R02082. No gene is listed for this step.
(4) (R)-Mevalonate <=> (R)-5-Phosphomevalonate. ATP + (R)-Mevalonate <=> ADP + (R)-5-Phosphomevalonate (R02245, EC 2.7.1.36). Catalysed by mevalonate kinase: SZO_08830.
(5) (R)-5-Phosphomevalonate <=> (R)-5-Diphosphomevalonate. ATP + (R)-5-Phosphomevalonate <=> ADP + (R)-5-Diphosphomevalonate (R03245, EC 2.7.4.2). Catalysed by phosphomevalonate kinase: SZO_08850.
(6) (R)-5-Diphosphomevalonate <=> Isopentenyl diphosphate. ATP + (R)-5-Diphosphomevalonate <=> ADP + Orthophosphate + Isopentenyl diphosphate + CO2 (R01121, EC 4.1.1.33). Catalysed by diphosphomevalonate decarboxylase: SZO_08840.
(7) Isopentenyl diphosphate <=> Dimethylallyl diphosphate (R01123, EC 5.3.3.2). Catalysed by isopentenyl-diphosphate Delta-isomerase: SZO_08860.

Pimeloyl-ACP biosynthesis, BioC-BioH pathway, malonyl-ACP => pimeloyl-ACP (module M00572, partly present)
(1) Malonyl-[acyl-carrier protein] <=> Malonyl-[acp] methyl ester. Reaction R09543. No gene is listed for this step.
(2) Malonyl-[acp] methyl ester <=> 3-Ketoglutaryl-[acp] methyl ester. Malonyl-[acp] methyl ester + Malonyl-[acyl-carrier protein] <=> 3-Ketoglutaryl-[acp] methyl ester + CO2 + Acyl-carrier protein (R10115, EC 2.3.1.179). Catalysed by 3-oxoacyl-[acyl-carrier-protein] synthase II: SZO_15690.
(3) 3-Ketoglutaryl-[acp] methyl ester <=> 3-Hydroxyglutaryl-[acp] methyl ester. 3-Ketoglutaryl-[acp] methyl ester + NADPH + H+ <=> 3-Hydroxyglutaryl-[acp] methyl ester + NADP+ (R10116, EC 1.1.1.100). Catalysed by 3-oxoacyl-[acyl-carrier protein] reductase: SZO_04740, SZO_15700.
(4) 3-Hydroxyglutaryl-[acp] methyl ester <=> Enoylglutaryl-[acp] methyl ester. 3-Hydroxyglutaryl-[acp] methyl ester <=> Enoylglutaryl-[acp] methyl ester + H2O (R10117, EC 4.2.1.59). Catalysed by 3-hydroxyacyl-[acyl-carrier-protein] dehydratase: SZO_15670.
(5) Enoylglutaryl-[acp] methyl ester <=> Glutaryl-[acp] methyl ester. Reaction R10118. No gene is listed for this step.
(6) Glutaryl-[acp] methyl ester <=> 3-Ketopimeloyl-[acp] methyl ester. Glutaryl-[acp] methyl ester + Malonyl-[acyl-carrier protein] <=> 3-Ketopimeloyl-[acp] methyl ester + CO2 + Acyl-carrier protein (R10119, EC 2.3.1.179). Catalysed by 3-oxoacyl-[acyl-carrier-protein] synthase II: SZO_15690.
(7) 3-Ketopimeloyl-[acp] methyl ester <=> 3-Hydroxypimeloyl-[acp] methyl ester. 3-Ketopimeloyl-[acp] methyl ester + NADPH + H+ <=> 3-Hydroxypimeloyl-[acp] methyl ester + NADP+ (R10120, EC 1.1.1.100). Catalysed by 3-oxoacyl-[acyl-carrier protein] reductase: SZO_04740, SZO_15700.
(8) 3-Hydroxypimeloyl-[acp] methyl ester <=> Enoylpimeloyl-[acp] methyl ester. 3-Hydroxypimeloyl-[acp] methyl ester <=> Enoylpimeloyl-[acp] methyl ester + H2O (R10121, EC 4.2.1.59). Catalysed by 3-hydroxyacyl-[acyl-carrier-protein] dehydratase: SZO_15670.
(9) Enoylpimeloyl-[acp] methyl ester <=> Pimeloyl-[acyl-carrier protein] methyl ester. Reaction R10122. No gene is listed for this step.
(10) Pimeloyl-[acyl-carrier protein] methyl ester <=> Pimeloyl-[acyl-carrier protein]. Reaction R09725. No gene is listed for this step.

Glucuronate degradation, glucuronate => pyruvate + glyceraldehyde-3P (module M00061, partly present)
(1) D-Glucuronate <=> D-Fructuronate (R01482, EC 5.3.1.12). Catalysed by glucuronate isomerase: SZO_13120.
(2) D-Fructuronate <=> D-Mannonate. Reaction R02454. No gene is listed for this step.
(3) D-Mannonate <=> 2-Dehydro-3-deoxy-D-gluconate. D-Mannonate <=> 2-Dehydro-3-deoxy-D-gluconate + H2O (R05606, EC 4.2.1.8). Catalysed by mannonate dehydratase: SZO_13110.
(4) 2-Dehydro-3-deoxy-D-gluconate <=> 2-Dehydro-3-deoxy-6-phospho-D-gluconate. ATP + 2-Dehydro-3-deoxy-D-gluconate <=> ADP + 2-Dehydro-3-deoxy-6-phospho-D-gluconate (R01541, EC 2.7.1.45). Catalysed by 2-dehydro-3-deoxygluconokinase: SZO_06660, SZO_13160.
(5) 2-Dehydro-3-deoxy-6-phospho-D-gluconate <=> Pyruvate + D-Glyceraldehyde 3-phosphate. 2-Dehydro-3-deoxy-6-phospho-D-gluconate <=> D-Glyceraldehyde 3-phosphate + Pyruvate (R05605, EC 4.1.2.14). Catalysed by 2-dehydro-3-deoxyphosphogluconate aldolase / (4S)-4-hydroxy-2-oxoglutarate aldolase: SZO_06670, SZO_13130.

Adenine ribonucleotide degradation, AMP => Urate (module M00958, partly present)
(1) AMP <=> IMP. Reaction R00181. No gene is listed for this step.
(2) IMP <=> Inosine. IMP + H2O <=> Inosine + Orthophosphate (R01126, EC 3.1.3.5). Catalysed by 5'-nucleotidase: SZO_08800.
(3) From the substrate of step 1: AMP <=> Adenosine. AMP + H2O <=> Adenosine + Orthophosphate (R00183, EC 3.1.3.5). Catalysed by 5'-nucleotidase: SZO_08800.
(4) Adenosine <=> Inosine. Adenosine + H2O <=> Inosine + Ammonia (R01560, EC 3.5.4.4). Catalysed by adenosine deaminase: SZO_12050.
(5) Inosine <=> Hypoxanthine. Inosine + Orthophosphate <=> Hypoxanthine + alpha-D-Ribose 1-phosphate (R01863, EC 2.4.2.1). Catalysed by purine-nucleoside phosphorylase: SZO_08090.
(6) Hypoxanthine <=> Xanthine. Reaction R01768 or R01769. No gene is listed for this step.
(7) Xanthine <=> Urate. Reaction R02103 or R02107. No gene is listed for this step.

Cysteine biosynthesis, methionine => cysteine (module M00609, partly present)
(1) L-Methionine <=> S-Adenosyl-L-methionine. Orthophosphate + Diphosphate + S-Adenosyl-L-methionine <=> ATP + L-Methionine + H2O (R00177, EC 2.5.1.6). Catalysed by S-adenosylmethionine synthetase: SZO_13190.
(2) S-Adenosyl-L-methionine <=> S-Adenosyl-L-homocysteine. Reaction R10404. No gene is listed for this step.
(3) S-Adenosyl-L-homocysteine <=> S-Ribosyl-L-homocysteine. S-Adenosyl-L-homocysteine + H2O <=> S-Ribosyl-L-homocysteine + Adenine (R00194, EC 3.2.2.9). Catalysed by adenosylhomocysteine nucleosidase: SZO_04800.
(4) S-Ribosyl-L-homocysteine <=> L-Homocysteine. S-Ribosyl-L-homocysteine <=> (S)-4,5-Dihydroxypentane-2,3-dione + L-Homocysteine (R01291, EC 4.4.1.21). Catalysed by S-ribosylhomocysteine lyase: SZO_04010.
(5) L-Homocysteine <=> L-Cystathionine. Reaction R10305. No gene is listed for this step.
(6) L-Cystathionine <=> L-Cysteine. Reaction R01001. No gene is listed for this step.

Ornithine-ammonia cycle (module M00978, partly present)
(1) Ammonia <=> L-Glutamine. ATP + L-Glutamate + Ammonia <=> ADP + Orthophosphate + L-Glutamine (R00253, EC 6.3.1.2). Catalysed by glutamine synthetase: SZO_16830.
(2) L-Glutamine <=> Carbamoyl phosphate. Reaction R00575 (SZO_08480, SZO_08470), as in step 1 of module M00051.
(3) Carbamoyl phosphate <=> L-Citrulline. Carbamoyl phosphate + L-Ornithine <=> Orthophosphate + L-Citrulline (R01398, EC 2.1.3.3). Catalysed by ornithine carbamoyltransferase: SZO_14220.
(4) L-Citrulline <=> N-(L-Arginino)succinate. Reaction R01954. No gene is listed for this step.
(5) N-(L-Arginino)succinate <=> L-Arginine. Reaction R01086. No gene is listed for this step.
(6) L-Arginine <=> CO2 + Ammonia. Reaction R13308. No gene is listed for this step.

Guanine ribonucleotide degradation, GMP => Urate (module M00959, partly present)
(1) GMP <=> Guanosine. GMP + H2O <=> Guanosine + Orthophosphate (R01227, EC 3.1.3.5). Catalysed by 5'-nucleotidase: SZO_08800.
(2) Guanosine <=> Guanine. Guanosine + Orthophosphate <=> Guanine + alpha-D-Ribose 1-phosphate (R02147, EC 2.4.2.1). Catalysed by purine-nucleoside phosphorylase: SZO_08090.
(3) Guanine <=> Xanthine. Reaction R01676. No gene is listed for this step.
(4) Xanthine <=> Urate. Reaction R02103 or R02107. No gene is listed for this step.

Further reactions
* 3-Oxohexanoyl-CoA <=> Butanoyl-CoA + Acetyl-CoA. Acetyl-CoA + Butanoyl-CoA <=> CoA + 3-Oxohexanoyl-CoA (R01177, EC 2.3.1.9). Catalysed by acetyl-CoA C-acetyltransferase: SZO_05190, SZO_05710.
* 3-Oxopropanoate <=> 3-Hydroxypropanoate. 3-Hydroxypropanoate + NADP+ <=> 3-Oxopropanoate + NADPH + H+ (R09289, EC 1.1.1.-). Catalysed by 3-hydroxy acid dehydrogenase / malonic semialdehyde reductase: SZO_09250.
* 2-Hydroxymuconate <=> gamma-Oxalocrotonate (R03966, EC 5.3.2.6). Catalysed by 4-oxalocrotonate tautomerase: SZO_09320.
* Acetaldehyde <=> Acetyl-CoA. Acetaldehyde + CoA + NAD+ <=> Acetyl-CoA + NADH + H+ (R00228, EC 1.2.1.10). Catalysed by acetaldehyde dehydrogenase / alcohol dehydrogenase: SZO_00440.
* 2-Hydroxy-5-methyl-cis,cis-muconate <=> 2-Oxo-5-methyl-cis-muconate (R05389, EC 5.3.2.6). Catalysed by 4-oxalocrotonate tautomerase: SZO_09320.
* Phosphoenolpyruvate <=> Oxaloacetate. Orthophosphate + Oxaloacetate <=> H2O + Phosphoenolpyruvate + CO2 (R00345, EC 4.1.1.31). Catalysed by phosphoenolpyruvate carboxylase: SZO_12420.
* 2-Oxoglutarate <=> L-Glutamate. L-Glutamate + NADP+ + H2O <=> 2-Oxoglutarate + Ammonia + NADPH + H+ (R00248, EC 1.4.1.4). Catalysed by glutamate dehydrogenase (NADP+): SZO_08780.
* D-Erythrose 4-phosphate + Glycerone phosphate <=> Sedoheptulose 1,7-bisphosphate. Sedoheptulose 1,7-bisphosphate <=> Glycerone phosphate + D-Erythrose 4-phosphate (R01829, EC 4.1.2.13). Catalysed by fructose-bisphosphate aldolase, class II: SZO_02550.
* 5'-Methylthioadenosine <=> 5-Methylthio-D-ribose. 5'-Methylthioadenosine + H2O <=> Adenine + 5-Methylthio-D-ribose (R01401, EC 3.2.2.9). Catalysed by adenosylhomocysteine nucleosidase: SZO_04800.
* 3-Methyl-2-oxobutanoic acid <=> L-Valine. L-Valine + 2-Oxoglutarate <=> 3-Methyl-2-oxobutanoic acid + L-Glutamate (R01214, EC 2.6.1.42). Catalysed by branched-chain amino acid aminotransferase: SZO_08260.
* (S)-3-Methyl-2-oxopentanoic acid <=> L-Isoleucine. L-Isoleucine + 2-Oxoglutarate <=> (S)-3-Methyl-2-oxopentanoic acid + L-Glutamate (R02199, EC 2.6.1.42). Catalysed by branched-chain amino acid aminotransferase: SZO_08260.
* alpha-D-Glucose 6-phosphate <=> beta-D-Glucose 6-phosphate (R02739, EC 5.3.1.9). Catalysed by glucose-6-phosphate isomerase: SZO_01740.
* L-Glutamate <=> L-Glutamyl-tRNA(Glu). tRNA(Glu) + L-Glutamate + ATP <=> L-Glutamyl-tRNA(Glu) + Diphosphate + AMP (R05578, EC 6.1.1.24). Catalysed by nondiscriminating glutamyl-tRNA synthetase: SZO_17400.
* 2-Phosphoglycolate <=> Glycolate. 2-Phosphoglycolate + H2O <=> Glycolate + Orthophosphate (R01334, EC 3.1.3.18). Catalysed by phosphoglycolate phosphatase: SZO_19170.
* Glycine <=> Ammonia. Glycine + Tetrahydrofolate + NAD+ <=> 5,10-Methylenetetrahydrofolate + Ammonia + CO2 + NADH + H+ (R01221, EC 1.4.1.27). Catalysed by dihydrolipoyl dehydrogenase: SZO_07420.
* Uridine <=> alpha-D-Ribose 1-phosphate. Uridine + Orthophosphate <=> Uracil + alpha-D-Ribose 1-phosphate (R01876, EC 2.4.2.2). Catalysed by pyrimidine-nucleoside phosphorylase: SZO_10270.
* 5-Amino-6-(5'-phospho-D-ribitylamino)uracil <=> 5-Amino-6-(1-D-ribitylamino)uracil. 5-Amino-6-(5'-phospho-D-ribitylamino)uracil + H2O <=> 5-Amino-6-(1-D-ribitylamino)uracil + Orthophosphate (R07280, EC 3.1.3.104). Catalysed by 5-amino-6-(5-phospho-D-ribitylamino)uracil phosphatase: SZO_15570.
* Riboflavin <=> FMN. ATP + Riboflavin <=> ADP + FMN (R00549, EC 2.7.1.26). Catalysed by riboflavin kinase / FMN adenylyltransferase: SZO_10580.
* FMN <=> FAD. ATP + FMN <=> Diphosphate + FAD (R00161, EC 2.7.7.2). Catalysed by riboflavin kinase / FMN adenylyltransferase: SZO_10580.
* Adenylyl-[sulfur-carrier protein] <=> Thiocarboxy-[sulfur-carrier protein]. [Enzyme]-S-sulfanylcysteine + Adenylyl-[sulfur-carrier protein] + Reduced acceptor <=> AMP + Thiocarboxy-[sulfur-carrier protein] + [Enzyme]-cysteine + Acceptor (R07461, EC 2.8.1.4). Catalysed by tRNA uracil 4-sulfurtransferase: SZO_10920.
* UDP-glucose <=> UDP-glucuronate. UDP-glucose + H2O + 2 NAD+ <=> UDP-glucuronate + 2 NADH + 2 H+ (R00286, EC 1.1.1.22). Catalysed by UDPglucose 6-dehydrogenase: SZO_01710.
* beta-D-Glucuronoside <=> D-Glucuronate. H2O + beta-D-Glucuronoside <=> D-Glucuronate + Alcohol (R01478, EC 3.2.1.31). Catalysed by beta-glucuronidase: SZO_13150.
* N-Succinyl-LL-2,6-diaminoheptanedioate <=> LL-2,6-Diaminoheptanedioate. N-Succinyl-LL-2,6-diaminoheptanedioate + H2O <=> Succinate + LL-2,6-Diaminoheptanedioate (R02734, EC 3.5.1.18). Catalysed by succinyl-diaminopimelate desuccinylase: SZO_02960, SZO_14200.
* (GlcA)2 (GlcNAc)1 (S)1 <=> (GlcA)1 (GlcNAc)1 (S)1. G13040 + H2O <=> G09660 + D-Glucuronate (R07818, EC 3.2.1.31). Catalysed by beta-glucuronidase: SZO_13150.
* Nicotinate D-ribonucleotide <=> Deamino-NAD+. ATP + Nicotinate D-ribonucleotide <=> Diphosphate + Deamino-NAD+ (R03005, EC 2.7.7.18). Catalysed by nicotinate-nucleotide adenylyltransferase: SZO_02870.
* Deamino-NAD+ <=> NAD+. ATP + Deamino-NAD+ + Ammonia <=> AMP + Diphosphate + NAD+ (R00189, EC 6.3.1.5). Catalysed by NAD+ synthase: SZO_03930.
* L-Leucine <=> 4-Methyl-2-oxopentanoate. L-Leucine + 2-Oxoglutarate <=> 4-Methyl-2-oxopentanoate + L-Glutamate (R01090, EC 2.6.1.42). Catalysed by branched-chain amino acid aminotransferase: SZO_08260.
* Enzyme N6-(dihydrolipoyl)lysine <=> Enzyme N6-(lipoyl)lysine. Enzyme N6-(dihydrolipoyl)lysine + NAD+ <=> Enzyme N6-(lipoyl)lysine + NADH + H+ (R07618, EC 1.8.1.4). Catalysed by dihydrolipoyl dehydrogenase: SZO_07420.
* D-Fructose 6-phosphate <=> D-Mannose 6-phosphate. D-Mannose 6-phosphate <=> D-Fructose 6-phosphate (R00772, EC 5.3.1.8). Catalysed by mannose-6-phosphate isomerase: SZO_16120.
* 4-(Cytidine 5'-diphospho)-2-C-methyl-D-erythritol <=> 2-Phospho-4-(cytidine 5'-diphospho)-2-C-methyl-D-erythritol. 4-(Cytidine 5'-diphospho)-2-C-methyl-D-erythritol + ATP <=> 2-Phospho-4-(cytidine 5'-diphospho)-2-C-methyl-D-erythritol + ADP (R05634, EC 2.7.1.148). Catalysed by 4-diphosphocytidyl-2-C-methyl-D-erythritol kinase: SZO_00860.
* Pyruvate <=> L-Alanine. L-Alanine + 2-Oxoglutarate <=> Pyruvate + L-Glutamate (R00258, EC 2.6.1.2). Catalysed by alanine-synthesizing transaminase: SZO_15930.
* Anthraniloyl-CoA <=> 2-Methylquinolin-4-ol. Anthraniloyl-CoA + 2 Malonyl-CoA <=> 2-Methylquinolin-4-ol + 3 CO2 + 3 CoA (R12049, EC 2.3.1.-). Catalysed by acyl carrier protein: SZO_00240, SZO_15730.
* 2-Dehydropantoate <=> (R)-Pantoate. (R)-Pantoate + NADP+ <=> 2-Dehydropantoate + NADPH + H+ (R02472, EC 1.1.1.169). Catalysed by 2-dehydropantoate 2-reductase: SZO_08630.
* D-Glyceraldehyde 3-phosphate <=> 3-Phospho-D-glycerate. D-Glyceraldehyde 3-phosphate + NADP+ + H2O <=> 3-Phospho-D-glycerate + NADPH + H+ (R01058, EC 1.2.1.9). Catalysed by glyceraldehyde-3-phosphate dehydrogenase (NADP+): SZO_11900.
* Thiamin monophosphate <=> Thiamine. Thiamin monophosphate + H2O <=> Thiamine + Orthophosphate (R02135, EC 3.1.3.100). Catalysed by ribosome biogenesis GTPase / thiamine phosphate phosphatase: SZO_16990.
* Thiamine <=> Thiamin diphosphate. ATP + Thiamine <=> AMP + Thiamin diphosphate (R00619, EC 2.7.6.2). Catalysed by thiamine pyrophosphokinase: SZO_16970.
* Chorismate <=> Anthranilate. Chorismate + Ammonia <=> Anthranilate + Pyruvate + H2O (R00985, EC 4.1.3.27). Catalysed by anthranilate synthase component II: SZO_18070.
* Chorismate <=> Anthranilate. Chorismate + L-Glutamine <=> Anthranilate + Pyruvate + L-Glutamate (R00986, EC 4.1.3.27). Catalysed by anthranilate synthase component II: SZO_18070.
* (GalNAc)2 (GlcA)1 (S)1 <=> DWA-2. G13043 + H2O <=> DWA-2 + N-Acetylgalactosamine (R07824, EC 3.2.1.35). Catalysed by hyaluronoglucosaminidase: SZO_04490.
* D-Galacturonate <=> D-Tagaturonate (R01983, EC 5.3.1.12). Catalysed by glucuronate isomerase: SZO_13120.
* Acetoacetate <=> (R)-3-Hydroxybutanoate. (R)-3-Hydroxybutanoate + NAD+ <=> Acetoacetate + NADH + H+ (R01361, EC 1.1.1.30). Catalysed by 3-hydroxybutyrate dehydrogenase: SZO_05220.
* L-Serine <=> Pyruvate. L-Serine <=> Pyruvate + Ammonia (R00220, EC 4.3.1.17). Catalysed by L-serine dehydratase: SZO_19150, SZO_19160.
* Decaprenol phosphate + UDP-N-acetyl-D-glucosamine <=> GlcNAc-pyrophosphoryldecaprenol. UDP-N-acetyl-D-glucosamine + Decaprenol phosphate <=> UMP + GlcNAc-pyrophosphoryldecaprenol (R12075, EC 2.7.8.35). Catalysed by UDP-GlcNAc:undecaprenyl-phosphate/decaprenyl-phosphate GlcNAc-1-phosphate transferase: SZO_02680.
* S-Adenosyl-L-methionine <=> S-Adenosyl-L-homocysteine. S-Adenosyl-L-methionine + DNA cytosine <=> S-Adenosyl-L-homocysteine + 5-Methylcytosine in DNA (R04858, EC 2.1.1.37). Catalysed by DNA (cytosine-5)-methyltransferase 1: SZO_17990.
* 1D-myo-Inositol 3-phosphate <=> myo-Inositol. 1D-myo-Inositol 3-phosphate + H2O <=> myo-Inositol + Orthophosphate (R01187, EC 3.1.3.25). Catalysed by myo-inositol-1(or 4)-monophosphatase: SZO_10550.
* Dihydrolipoylprotein <=> Lipoylprotein. Dihydrolipoylprotein + NAD+ <=> Lipoylprotein + NADH + H+ (R03815, EC 1.8.1.4). Catalysed by dihydrolipoyl dehydrogenase: SZO_07420.
